E. coli iJR904 (bioasp/meneco-pp): genome-scale metabolic model of an organism or community that the file does not name
File 3090.sbml in the GitHub repository bioasp/meneco-pp.

The model has 2142 reactions, 1967 metabolites and 0 genes. Metabolites by compartment: cytosol 951, periplasm 418, boundary 299, extraorganism 299.
The model file names no subsystems; reactions are grouped by the subsystem or pathway that their identifiers have in BiGG, VMH, KEGG or MetaCyc, so a group may be only a fragment of its pathway.

Subsystems (reactions, genes):
- Transport, Inner Membrane: 275, 0
- Transport, Outer Membrane Porin: 216, 0
- Glycerophospholipid metabolism: 209, 0
- Exchange/demand reaction: 176, 0
- Alternate Carbon Metabolism: 154, 0
- Cofactor and Prosthetic Group Biosynthesis: 138, 0
- Nucleotide Salvage Pathway: 122, 0
- Cell Envelope Biosynthesis: 122, 0
- Exchange and demand reactions: 106, 0
- Inorganic Ion Transport and Metabolism: 96, 0
- Lipopolysaccharide Biosynthesis / Recycling: 63, 0
- Oxidative Phosphorylation: 46, 0
- Arginine and proline metabolism: 37, 0
- Transport, Outer Membrane: 35, 0
- Murein Recycling: 32, 0
- Membrane Lipid Metabolism: 28, 0
- Purine and Pyrimidine Biosynthesis: 21, 0
- Glycolysis / Gluconeogenesis: 21, 0
- tRNA charging: 20, 0
- Tyrosine, Tryptophan, and Phenylalanine Metabolism: 19, 0
- Reactions with no subsystem: 18, 0
- Threonine and Lysine Metabolism: 16, 0
- Nitrogen metabolism: 14, 0
- Valine, leucine, and isoleucine metabolism: 14, 0
- Methionine Metabolism: 13, 0
- Glycine and Serine Metabolism: 13, 0
- Citric Acid Cycle: 11, 0
- Cysteine Metabolism: 11, 0
- Murein Biosynthesis: 11, 0
- Pyruvate metabolism: 9, 0
- Pentose phosphate pathway: 8, 0
- Methylglyoxal Metabolism: 7, 0
- Folate Metabolism: 7, 0
- Histidine metabolism: 7, 0
- Anaplerotic Reactions: 7, 0
- Alanine and Aspartate Metabolism: 6, 0
- Transport: 5, 0
- Glutamate metabolism: 5, 0
- Transport, periplasmatic: 4, 0
- Biomass and maintenance functions: 2, 0
- ROS Detoxification: 2, 0
- Glyoxylate Metabolism: 2, 0
- Respiration: 2, 0
- Glycine, serine, alanine, and threonine metabolism: 2, 0
- Alternate Carbon: 1, 0
- Glycine, serine and threonine metabolism: 1, 0
- Alternate Carbon and Nitrogen source, Amines and Polyamines Metabolism: 1, 0
- Butanoate metabolism: 1, 0
- Ubiquinone and other terpenoid-quinone biosynthesis: 1, 0
- Propanoate metabolism: 1, 0
- Selenoamino acid metabolism: 1, 0
- Sulfur metabolism: 1, 0
- Cofactor and Prosthetic Group Metabolism: 1, 0
- Nucleotides and nucleic acids: 1, 0